Pseudomonas_GM17_pacbio.gbk_genome_proteins_newids (pranjan77/syncom_tests): Phenylalanine, tyrosine and tryptophan biosynthesis
Organism: an organism or community that the file does not name
6 reactions and 3 genes.
The model file names no subsystems; reactions are grouped by the subsystem or pathway that their identifiers have in BiGG, VMH, KEGG or MetaCyc, so a group may be only a fragment of its pathway.

1. Prephenate transaminase (AROAT)
   L-Glutamate + H+ + Prephenate <=> L-Arogenate + 2-Oxoglutarate  (cytosol)
   Genes: Pseudomonas_GM17_pacbio_PROKKA_04039

2. C4HP
   3-(4-Hydroxyphenyl)pyruvate + H+ <=> 4-Hydroxyphenylacetaldehyde + CO2  (cytosol)

3. Phenylalanine racemase (PHER)
   L-Phenylalanine <=> D-phenylalanine + 2 H+  (cytosol)

4. QSDH
   Pyrroloquinoline-quinone + Shikimate <=> 3-Dehydroshikimate + Reduced pyrroloquinoline-quinone  (cytosol)

5. Quinate dehydrogenase  pyrroloquinoline quinone (QUIDH), EC 1.1.5.8, 1.1.99.25
   Pyrroloquinoline-quinone + Quinate <=> 3-Dehydroquinate + Reduced pyrroloquinoline-quinone  (cytosol)
   Genes: Pseudomonas_GM17_pacbio_PROKKA_00059
   KEGG R01873; MetaNetX MNXR103395

6. Quinate dehydrogenase  NADP (QUIDHy)
   NADP+ + Quinate <=> 3-Dehydroquinate + H+ + NADPH  (cytosol)
   Genes: Pseudomonas_GM17_pacbio_PROKKA_05853